Reactions with no subsystem in Nitrobacter winogradskyi (part 1 of 2)
Subsystem of Nitrobacter_winogradskyi_Nb-255_SEED_model (chaplenf/microBiome-v3.4), a genome-scale metabolic model of Nitrobacter winogradskyi. It holds 328 reactions and 191 genes.

- Citrate <-> Acetate + Oxaloacetate in the cytosol. Citrate oxaloacetate-lyase ((pro-3S)-CH2COO- -->acetate) (EC 4.1.3.6), no gene assigned.
- H2S2O3 + O-Acetyl-L-serine + trdrd <-> Acetate + Sulfite + L-Cysteine + trdox in the cytosol. cysteine synthase (Thiosulfate) (EC 4.2.99.8), encoded by peg.1671.
- Succinate + Cystathionine <-> L-Cysteine + O-Succinyl-L-homoserine in the cytosol. O-Succinyl-L-homoserine succinate-lyase (adding cysteine) (EC 2.5.1.48), no gene assigned.
- 0.531953 L-Alanine + 0.306309 L-Arginine + 0.249625 L-Asparagine + 0.249625 L-Aspartate + 0.094836 L-Cysteine + 0.272517 L-Glutamate + 0.272517 L-Glutamine + 0.634419 Glycine + 0.098106 L-Histidine + 0.300859 L-Isoleucine + 0.466549 L-Leucine + 0.355362 L-Lysine + 0.15915 L-Methionine + 0.191852 L-Phenylalanine + 0.228914 L-Proline + 0.223464 L-Serine + 0.262706 L-Threonine + 0.058864 L-Tryptophan + 0.142799 L-Tyrosine + 0.438207 L-Valine + 0.01961 dATP + 0.020248 dCTP + 0.020248 dGTP + 0.01961 TTP + 1059.94 ATP + 0.102603 CTP + 0.165305 GTP + 0.110746 UTP + 0.07401 Glycogen + 0.010292 Peptidoglycan polymer (n subunits) + 0.006444 core oligosaccharide lipid A + 0.001713 Phosphatidylglycerophosphate dihexadecanoyl + 0.026452 Phosphatidylglycerophosphate dioctadec-11-enoyl + 0.007136 phosphatidylethanolamine dihexadecanoyl + 0.11022 phosphatidylethanolamine dioctadec-11-enoyl + 0.000476 cardiolipin tetrahexadecanoyl + 0.007348 cardiolipin tetraoctadec-11-enoyl + 0.148874 K+ + 0.009925 NH3 + 0.006617 Mg_Mg + 0.00397 Ca2+ + 0.005955 Fe2+ + 0.005955 fe3 + 0.002647 Cu2+ + 0.00397 Cl- + 0.003308 Sulfate + 0.003308 Phosphate + 0.027803 Putrescine + 0.005758 Spermidine + 0.000221 Acetyl-CoA + 0.000132 CoA + 7.8e-05 Succinyl-CoA + 2.5e-05 Malonyl-CoA + 0.001412 NAD + 8.8e-05 NADP + 3.5e-05 NADH + 0.000265 NADPH + 0.000177 FAD + 0.000177 Tetrahydrofolate + 0.000177 cpd000347 + 0.000177 5-Methyltetrahydrofolate + 0.000177 TPP + 0.000177 Ubiquinone-8 + 0.000177 2-Demethylmenaquinol 8 + 0.000177 Menaquinol 8 + 0.000177 Pyridoxal phosphate + 0.000177 Heme + 0.000177 hemeO + 0.000177 Siroheme + 0.000177 GSH + 5.5e-05 Bactoprenyl diphosphate + 0.000177 10-Formyltetrahydrofolate + 0.000177 Chorismate + 0.000177 S-Adenosyl-L-methionine + 0.000177 Riboflavin + 54.613 H2O + Protein biosynthesis + DNA replication + RNA transcription -> 1059.81 ADP + 1059.81 H+ + 1058.81 Phosphate + 0.7498 PPi + Biomass + 0.010292 Peptidoglycan polymer (n-1 subunits) + 0.07401 glycogen(n-1) in the cytosol. Biomass, encoded by UNIVERSAL.
- Phosphate + H+ + Glycogen <-> Glucose-1-phosphate + glycogen(n-1) in the cytosol. cpd00155 phosphorylase (EC 2.4.1.1), encoded by peg.1966.
- Undecaprenyl-diphospho-N-acetylmuramoyl--N-acetylglucosamine-L-ala-D-glu-meso-2-6-diaminopimeloyl-D-ala-D-ala + Peptidoglycan polymer (n-1 subunits) <-> Bactoprenyl diphosphate + Peptidoglycan polymer (n subunits) in the cytosol. Peptidoglycan subunit synthesis, encoded by peg.1417.
- ATP + L-Tyrosine + L-Cysteine + 1-deoxy-D-xylulose5-phosphate -> H2O + CO2 + PPi + AMP + L-Alanine + 4-Methyl-5--2-phosphoethyl-thiazole + 4-Hydroxy-benzylalcohol in the cytosol. thiazole phosphate synthesis, encoded by (peg.1259 and peg.2365) or (peg.1263 and peg.2365).
- H2O + ala-L-glu-L <-> L-Glutamate + L-Alanine in the cytosol. aminopeptidase, encoded by (peg.1297) or (peg.763) or (peg.805).
- ATP + L-Glutamate + 10-Formyltetrahydrofolate -> ADP + Phosphate + H+ + 10-Formyl-THF-L-glutamate in the cytosol. 10-Formyltetrahydrofolate:L-glutamate ligase (ADP-forming) (EC 6.3.2.12), encoded by peg.50.
- 2-Oxoglutarate + 4-Hydroxy-L-glutamate <-> L-Glutamate + 4-Hydroxy-2-oxoglutarate in the cytosol. 4-Hydroxy-L-glutamate:2-oxoglutarate aminotransferase (EC 2.6.1.23), encoded by (peg.1208) or (peg.2783).
- L-Glutamate + H+ + L-3-Cyanoalanine -> H2O + CO2 + gamma-Glutamyl-3-aminopropiononitrile in the cytosol. (5-Glutamyl)-peptide:amino-acid 5-glutamyltransferase (EC 2.3.2.2), encoded by peg.631.
- H2O + gly-glu-L <-> L-Glutamate + Glycine in the cytosol. aminopeptidase, encoded by (peg.1297) or (peg.763) or (peg.805).
- H2O + gly-asn-L <-> Glycine + L-Asparagine in the cytosol. aminopeptidase, encoded by (peg.1297) or (peg.763) or (peg.805).
- H2O + Gly-Gln <-> Glycine + L-Glutamine in the cytosol. aminopeptidase (EC 3.4.13.18), encoded by (peg.1297) or (peg.763) or (peg.805).
- H2O + L-alanylglycine <-> Glycine + L-Alanine in the cytosol. aminopeptidase (EC 3.4.13.18), encoded by (peg.1297) or (peg.763) or (peg.805).
- H2O + gly-asp-L <-> Glycine + L-Aspartate in the cytosol. aminopeptidase (EC 3.4.13.18), encoded by (peg.1297) or (peg.763) or (peg.805).
- H2O + Gly-Leu <-> Glycine + L-Leucine in the cytosol. Gly-Leu aminopeptidase (EC 3.4.11.2), encoded by (peg.1297) or (peg.763) or (peg.805).
- H2O + Gly-Met <-> Glycine + L-Methionine in the cytosol. aminopeptidase (EC 3.4.13.18), encoded by (peg.1297) or (peg.763) or (peg.805).
- H2O + Gly-Cys <-> Glycine + L-Cysteine in the cytosol. Gly-Cys aminopeptidase (EC 3.4.11.2), encoded by (peg.1297) or (peg.763) or (peg.805).
- H2O + Gly-Phe <-> Glycine + L-Phenylalanine in the cytosol. Gly-Phe aminopeptidase (EC 3.4.11.2), encoded by (peg.1297) or (peg.763) or (peg.805).
- H2O + Gly-Tyr <-> Glycine + L-Tyrosine in the cytosol. Gly-Try aminopeptidase (EC 3.4.11.2), encoded by (peg.1297) or (peg.763) or (peg.805).
- H2O + H+ + met-L-ala-L <-> L-Alanine + L-Methionine in the cytosol. aminopeptidase, encoded by (peg.1297) or (peg.763) or (peg.805).
- H2O + ala-L-asp-L <-> L-Alanine + L-Aspartate in the cytosol. aminopeptidase (EC 3.4.13.18), encoded by (peg.1297) or (peg.763) or (peg.805).
- H2O + Ala-Gln <-> L-Alanine + L-Glutamine in the cytosol. aminopeptidase (EC 3.4.13.18), encoded by (peg.1297) or (peg.763) or (peg.805).
- H2O + Ala-Leu <-> L-Alanine + L-Leucine in the cytosol. aminopeptidase (EC 3.4.13.18), encoded by (peg.1297) or (peg.763) or (peg.805).
- H2O + Ala-His <-> L-Alanine + L-Histidine in the cytosol. aminopeptidase (EC 3.4.13.18), encoded by (peg.1297) or (peg.763) or (peg.805).
- H2O + ala-L-Thr-L <-> L-Alanine + L-Threonine in the cytosol. aminopeptidase, encoded by (peg.1297) or (peg.763) or (peg.805).
- D-mannose-6-phosphate <-> D-fructose-6-phosphate in the cytosol. D-Mannose-6-phosphate ketol-isomerase (EC 5.3.1.8), no gene assigned.
- D-glucose-6-phosphate <-> D-fructose-6-phosphate in the cytosol. D-Glucose-6-phosphate ketol-isomerase (EC 5.3.1.9), encoded by peg.2655.
- H2O + Cystathionine -> NH3 + Pyruvate + Homocysteine in the cytosol. Cystathionine L-homocysteine-lyase (deaminating) (EC 4.4.1.8), no gene assigned.
- Pyruvate + Glyceraldehyde3-phosphate <-> 4-Methyl-5--2-hydroxyethyl-thiazole in the cytosol. Undetermined, no gene assigned.
- TPP + ALCTT <-> Pyruvate + 2-Hydroxyethyl-ThPP in the cytosol. 2-Acetolactate pyruvate-lyase (carboxylating) (EC 2.2.1.6), encoded by peg.2600 and peg.2601.
- 2-Oxobutyrate + 2-Hydroxyethyl-ThPP <-> TPP + 2-Aceto-2-hydroxybutanoate in the cytosol. (S)-2-Aceto-2-hydroxybutanoate pyruvate-lyase (carboxylating) (EC 2.2.1.6), encoded by peg.2600 and peg.2601.
- ATP + CoA + H+ + fa1 -> PPi + AMP + fa1coa in the cytosol. FACOAL140(ISO) (EC 6.2.1.3), no gene assigned.
- CoA + 12-methyl-tridecanoyl-ACP <-> fa1coa + ACP in the cytosol. 12-methyl-tridecanoyl-ACP:[acyl-carrier-protein] transferase (EC 2.3.1.0), encoded by peg.1311.
- Glycerol-3-phosphate + fa1coa -> CoA + 1-isotetradecanoyl-sn-glycerol 3-phosphate in the cytosol. isotetradecanoyl-glycerol-3-phosphate O-acyltransferase (EC 2.3.1.15), encoded by peg.1381 and peg.1405.
- ATP + H+ + Palmitate + ACP -> PPi + AMP + Palmitoyl-ACP in the cytosol. acyl-[acyl-carrier-protein] synthetase  (n-C16:0) (EC 6.2.1.20), no gene assigned.
- Palmitoyl-ACP + 1-hexadecanoyl-sn-glycerol 3-phosphate -> ACP + 1,2-dihexadecanoyl-sn-glycerol 3-phosphate in the cytosol. 1-hexadecanoyl-sn-glycerol 3-phosphate O-acyltransferase (n-C16:0) (EC 2.3.1.51), no gene assigned.
- ATP + H+ + hexadecenoate + ACP -> PPi + AMP + Hexadecenoyl-ACP in the cytosol. acyl-[acyl-carrier-protein] synthetase  (n-C16:1) (EC 6.2.1.20), no gene assigned.
- Hexadecenoyl-ACP + 1-hexadec-9-enoyl-sn-glycerol 3-phosphate -> ACP + 1,2-dihexadec-9-enoyl-sn-glycerol 3-phosphate in the cytosol. 1-hexadec-7-enoyl-sn-glycerol 3-phosphate O-acyltransferase (n-C16:1) (EC 2.3.1.51), no gene assigned.
- ATP + H+ + octadecenoate + ACP -> PPi + AMP + Octadecenoyl-ACP in the cytosol. acyl-[acyl-carrier-protein] synthetase  (n-C18:1) (EC 6.2.1.20), no gene assigned.
- Octadecenoyl-ACP + 1-octadec-11-enoyl-sn-glycerol 3-phosphate -> ACP + 1,2-dioctadec-11-enoyl-sn-glycerol 3-phosphate in the cytosol. 1-hexadec-7-enoyl-sn-glycerol 3-phosphate O-acyltransferase (n-C16:1) (EC 2.3.1.51), no gene assigned.
- CoA + Octodecanoyl-ACP <-> strcoa + ACP in the cytosol. stearyl-ACP:[acyl-carrier-protein] transferase (EC 2.3.1.3), encoded by peg.1311.
- CoA + 15-methyl-hexa-decanoyl-ACP <-> fa11coa + ACP in the cytosol. 15-methyl-hexa-decanoyl-ACP:[acyl-carrier-protein] transferase (EC 2.3.1.0), encoded by peg.1311.
- fa11coa + 1-isoheptadecanoyl-sn-glycerol 3-phosphate -> CoA + 1,2-diisoheptadecanoyl-sn-glycerol 3-phosphate in the cytosol. isoheptadecanoyl-1-acylglycerol-3-phosphate O-acyltransferase (EC 2.3.1.51), encoded by INITIAL_GAP_FILLING.
- CTP + 1,2-diisoheptadecanoyl-sn-glycerol 3-phosphate <-> PPi + CDP-1,2-diisoheptadecanoylglycerol in the cytosol. isoheptadecanoyl-phosphatidate cytidylyltransferase (EC 2.7.7.41), encoded by peg.2045.
- L-Serine + CDP-1,2-diisoheptadecanoylglycerol -> CMP + H+ + Diisoheptadecanoylphosphatidylserine in the cytosol. isoheptadecanoyl-CDPdiacylglycerol-serine O-phosphatidyltransferase (EC 2.7.8.8), encoded by peg.1997.
- 2 H+ + Diisoheptadecanoylphosphatidylserine <-> CO2 + Diisoheptadecanoylphosphatidylethanolamine in the cytosol. isoheptadecanoyl-phosphatidylserine decarboxylase (EC 4.1.1.65), encoded by peg.1996.
- Glycerol-3-phosphate + CDP-1,2-diisoheptadecanoylglycerol <-> CMP + Diisoheptadecanoylphosphatidylglycerophosphate in the cytosol. isoheptadecanoyl-CDPdiacylglycerol:sn-glycerol-3-phosphate 3-phosphatidyltransferase (EC 2.7.8.5), encoded by peg.2425.
- Glycerol-3-phosphate + fa11coa -> CoA + 1-isoheptadecanoyl-sn-glycerol 3-phosphate in the cytosol. isoheptadecanoyl-glycerol-3-phosphate O-acyltransferase (EC 2.3.1.15), encoded by peg.1381 and peg.1405.
- CoA + 12-methyl-tetra-decanoyl-ACP <-> fa4coa + ACP in the cytosol. 12-methyl-tetra-decanoyl-ACP:[acyl-carrier-protein] transferase (EC 2.3.1.0), encoded by peg.1311.
- Glycerol-3-phosphate + fa4coa -> CoA + 1-anteisopentadecanoyl-sn-glycerol 3-phosphate in the cytosol. anteisopentadecanoyl-glycerol-3-phosphate O-acyltransferase (EC 2.3.1.15), encoded by peg.1381 and peg.1405.
- CoA + 13-methyl-tetra-decanoyl-ACP <-> fa3coa + ACP in the cytosol. 13-methyl-tetra-decanoyl-ACP:[acyl-carrier-protein] transferase (EC 2.3.1.0), encoded by peg.1311.
- Glycerol-3-phosphate + fa3coa -> CoA + 1-isopentadecanoyl-sn-glycerol 3-phosphate in the cytosol. isopentadecanoyl-glycerol-3-phosphate O-acyltransferase (EC 2.3.1.15), encoded by peg.1381 and peg.1405.
- CoA + 14-methyl-hexa-decanoyl-ACP <-> fa12coa + ACP in the cytosol. 14-methyl-hexa-decanoyl-ACP:[acyl-carrier-protein] transferase (EC 2.3.1.0), encoded by peg.1311.
- fa12coa + 1-anteisoheptadecanoyl-sn-glycerol 3-phosphate -> CoA + 1,2-dianteisoheptadecanoyl-sn-glycerol 3-phosphate in the cytosol. anteisoheptadecanoyl-1-acylglycerol-3-phosphate O-acyltransferase (EC 2.3.1.51), encoded by INITIAL_GAP_FILLING.
- CTP + 1,2-dianteisoheptadecanoyl-sn-glycerol 3-phosphate <-> PPi + CDP-1,2-dianteisoheptadecanoylglycerol in the cytosol. anteisoheptadecanoyl-phosphatidate cytidylyltransferase (EC 2.7.7.41), encoded by peg.2045.
- Glycerol-3-phosphate + CDP-1,2-dianteisoheptadecanoylglycerol <-> CMP + Dianteisoheptadecanoylphosphatidylglycerophosphate in the cytosol. anteisoheptadecanoyl-CDPdiacylglycerol:sn-glycerol-3-phosphate 3-phosphatidyltransferase (EC 2.7.8.5), encoded by peg.2425.
- L-Serine + CDP-1,2-dianteisoheptadecanoylglycerol -> CMP + H+ + Dianteisoheptadecanoylphosphatidylserine in the cytosol. anteisoheptadecanoyl-CDPdiacylglycerol-serine O-phosphatidyltransferase (EC 2.7.8.8), encoded by peg.1997.
- 2 H+ + Dianteisoheptadecanoylphosphatidylserine <-> CO2 + Dianteisoheptadecanoylphosphatidylethanolamine in the cytosol. anteisoheptadecanoyl-phosphatidylserine decarboxylase (EC 4.1.1.65), encoded by peg.1996.
- Glycerol-3-phosphate + fa12coa -> CoA + 1-anteisoheptadecanoyl-sn-glycerol 3-phosphate in the cytosol. anteisoheptadecanoyl-glycerol-3-phosphate O-acyltransferase (EC 2.3.1.15), encoded by peg.1381 and peg.1405.
- CoA + Myristoyl-ACP <-> Myristoyl-CoA + ACP in the cytosol. tetradecanoyl-ACP:[acyl-carrier-protein] transferase (EC 2.3.1.1), encoded by peg.1311.
- Glycerol-3-phosphate + Myristoyl-CoA -> CoA + 1-tetradecanoyl-sn-glycerol 3-phosphate in the cytosol. myristoyl-glycerol-3-phosphate O-acyltransferase (EC 2.3.1.15), encoded by peg.1381 and peg.1405.
- H2O + 1-tetradecanoyl-sn-glycerol 3-phosphate <-> H+ + Glycerol-3-phosphate + Myristic acid in the cytosol. Lysophospholipase L1 (2-acylglycerophosphotidate, n-C14:0) (periplasm) (EC 3.1.1.5), encoded by peg.2754.
- H2O + 2-hexadecanoyl-sn-glycerol 3-phosphate <-> H+ + Glycerol-3-phosphate + Palmitate in the cytosol. Lysophospholipase L2 (2-acylglycerophosphotidate, n-C16:0) (EC 3.1.1.5), encoded by peg.2754.
- Glycerol-3-phosphate + Palmitoyl-ACP -> ACP + 1-hexadecanoyl-sn-glycerol 3-phosphate in the cytosol. glycerol-3-phosphate acyltransferase (C16:0) (EC 2.3.1.15), encoded by peg.1381 and peg.1405.
- 2-Methylbutyryl-CoA + ACP <-> CoA + 2-methylbutyryl-ACP in the cytosol. 2-methylbutanoyl-CoA:[acyl-carrier-protein] transferase (EC 2.3.1.0), encoded by peg.1311.
- H+ + Malonyl-acyl-carrierprotein- + 2-methylbutyryl-ACP -> CO2 + ACP + 4-methyl-3-oxo-hexanoyl-ACP in the cytosol. 4-methyl-3-oxo-hexanoyl-ACP:malonyl-[acyl-carrier-protein] C-acyltransferase (decarboxylating) (EC 2.3.1.0), encoded by peg.1307 and peg.1406.
- Isovaleryl-CoA + ACP <-> CoA + isovaleryl-ACP in the cytosol. 3-methylbutanoyl-CoA:[acyl-carrier-protein] transferase (EC 2.3.1.0), encoded by peg.1311.
- H+ + Malonyl-acyl-carrierprotein- + isovaleryl-ACP -> CO2 + ACP + 5-methyl-3-oxo-hexanoyl-ACP in the cytosol. 3-methylbutanoyl-ACP:malonyl-[acyl-carrier-protein] C-acyltransferase (decarboxylating) (EC 2.3.1.0), encoded by peg.1307 and peg.1406.
- CoA + 14-methyl-pentadecanoyl-ACP <-> fa6coa + ACP in the cytosol. 14-methyl-pentadecanoyl-ACP:[acyl-carrier-protein] transferase (EC 2.3.1.0), encoded by peg.1311.
- Glycerol-3-phosphate + fa6coa -> CoA + 1-isohexadecanoyl-sn-glycerol 3-phosphate in the cytosol. isohexadecanoyl-glycerol-3-phosphate O-acyltransferase (EC 2.3.1.15), encoded by peg.1381 and peg.1405.
- Isobutyryl-CoA + ACP <-> CoA + isobutyryl-ACP in the cytosol. 2-methylpropionyl-CoA:[acyl-carrier-protein] transferase (EC 2.3.1.0), encoded by peg.1311.
- H+ + Malonyl-acyl-carrierprotein- + isobutyryl-ACP -> CO2 + ACP + 4-methyl-3-oxo-pentanoyl-ACP in the cytosol. 2-methylpropionyl-ACP:malonyl-[acyl-carrier-protein] C-acyltransferase (decarboxylating) (EC 2.3.1.0), encoded by peg.1307 and peg.1406.
- NADPH + H+ + 4-methyl-3-oxo-pentanoyl-ACP <-> NADP + 4-methyl-3-hydroxy-pentanoyl-ACP in the cytosol. 4-methyl-3-oxo-pentanoyl-ACP:NADP+ oxidoreductase (EC 1.1.1.0), encoded by peg.1309.
- 4-methyl-3-hydroxy-pentanoyl-ACP <-> H2O + 4-methyl-trans-pent-2-enoyl-ACP in the cytosol. 4-methyl-3-hydroxy-pentanoyl-ACP hydro-lyase (EC 4.2.1.0), encoded by (peg.2007) or (peg.2041).
- NADH + H+ + 4-methyl-trans-pent-2-enoyl-ACP -> NAD + 4-methyl-pentanoyl-ACP in the cytosol. 4-methyl-trans-pent-2-enoyl-ACP:NAD+ oxidoreductase (A-specific) (EC 1.3.1.0), encoded by peg.29.
- H+ + Malonyl-acyl-carrierprotein- + 4-methyl-pentanoyl-ACP -> CO2 + ACP + 6-methyl-3-oxo-heptanoyl-ACP in the cytosol. 4-methyl-pentanoyl-ACP:malonyl-[acyl-carrier-protein] C-acyltransferase (decarboxylating) (EC 2.3.1.0), encoded by peg.1307 and peg.1406.
- NADPH + H+ + 6-methyl-3-oxo-heptanoyl-ACP <-> NADP + 6-methyl-3-hydroxy-heptanoyl-ACP in the cytosol. 6-methyl-3-oxo-heptanoyl-ACP:NADP+ oxidoreductase (EC 1.1.1.0), encoded by peg.1309.
- 6-methyl-3-hydroxy-heptanoyl-ACP <-> H2O + 6-methyl-trans-hept-2-enoyl-ACP in the cytosol. 6-methyl-3-hydroxy-heptanoyl-ACP hydro-lyase (EC 4.2.1.0), encoded by (peg.2007) or (peg.2041).
- NADH + H+ + 6-methyl-trans-hept-2-enoyl-ACP -> NAD + 6-methyl-heptanoyl-ACP in the cytosol. 6-methyl-trans-hept-2-enoyl-ACP:NAD+ oxidoreductase (A-specific) (EC 1.3.1.0), encoded by peg.29.
- H+ + Malonyl-acyl-carrierprotein- + 6-methyl-heptanoyl-ACP -> CO2 + ACP + 8-methyl-3-oxo-nonanoyl-ACP in the cytosol. 6-methyl-heptanoyl-ACP:malonyl-[acyl-carrier-protein] C-acyltransferase (decarboxylating) (EC 2.3.1.0), encoded by peg.1307 and peg.1406.
- NADPH + H+ + 8-methyl-3-oxo-nonanoyl-ACP <-> NADP + 8-methyl-3-hydroxy-nonanoyl-ACP in the cytosol. 8-methyl-3-oxo-nonanoyl-ACP:NADP+ oxidoreductase (EC 1.1.1.0), encoded by peg.1309.
- 8-methyl-3-hydroxy-nonanoyl-ACP <-> H2O + 8-methyl-trans-non-2-enoyl-ACP in the cytosol. 8-methyl-3-hydroxy-nonanoyl-ACP hydro-lyase (EC 4.2.1.0), encoded by (peg.2007) or (peg.2041).
- NADH + H+ + 8-methyl-trans-non-2-enoyl-ACP -> NAD + 8-methyl-nonanoyl-ACP in the cytosol. 8-methyl-trans-non-2-enoyl-ACP:NAD+ oxidoreductase (A-specific) (EC 1.3.1.0), encoded by peg.29.
- H+ + Malonyl-acyl-carrierprotein- + 8-methyl-nonanoyl-ACP -> CO2 + ACP + 10-methyl-3-oxo-undecanoyl-ACP in the cytosol. 8-methyl-nonanoyl-ACP:malonyl-[acyl-carrier-protein] C-acyltransferase (decarboxylating) (EC 2.3.1.0), encoded by peg.1307 and peg.1406.
- NADPH + H+ + 10-methyl-3-oxo-undecanoyl-ACP <-> NADP + 10-methyl-3-hydroxy-undecanoyl-ACP in the cytosol. 10-methyl-3-oxo-undecanoyl-ACP:NADP+ oxidoreductase (EC 1.1.1.0), encoded by peg.1309.
- 10-methyl-3-hydroxy-undecanoyl-ACP <-> H2O + 10-methyl-trans-undec-2-enoyl-ACP in the cytosol. 10-methyl-3-hydroxy-undecanoyl-ACP hydro-lyase (EC 4.2.1.0), encoded by (peg.2007) or (peg.2041).
- NADH + H+ + 10-methyl-trans-undec-2-enoyl-ACP -> NAD + 10-methyl-undecanoyl-ACP in the cytosol. 10-methyl-trans-undec-2-enoyl-ACP:NAD+ oxidoreductase (A-specific) (EC 1.3.1.0), encoded by peg.29.
- H+ + Malonyl-acyl-carrierprotein- + 10-methyl-undecanoyl-ACP -> CO2 + ACP + 12-methyl-3-oxo-tridecanoyl-ACP in the cytosol. 10-methyl-undecanoyl-ACP:malonyl-[acyl-carrier-protein] C-acyltransferase (decarboxylating) (EC 2.3.1.0), encoded by peg.1307 and peg.1406.
- NADPH + H+ + 12-methyl-3-oxo-tridecanoyl-ACP <-> NADP + 12-methyl-3-hydroxy-tridecanoyl-ACP in the cytosol. 12-methyl-3-oxo-tridecanoyl-ACP:NADP+ oxidoreductase (EC 1.1.1.0), encoded by peg.1309.
- 12-methyl-3-hydroxy-tridecanoyl-ACP <-> H2O + 12-methyl-trans-tridec-2-enoyl-ACP in the cytosol. 12-methyl-3-hydroxy-tridecanoyl-ACP hydro-lyase (EC 4.2.1.0), encoded by (peg.2007) or (peg.2041).
- NADH + H+ + 12-methyl-trans-tridec-2-enoyl-ACP -> NAD + 12-methyl-tridecanoyl-ACP in the cytosol. 12-methyl-trans-tridec-2-enoyl-ACP:NAD+ oxidoreductase (A-specific) (EC 1.3.1.0), encoded by peg.29.
- H+ + Malonyl-acyl-carrierprotein- + 12-methyl-tridecanoyl-ACP -> CO2 + ACP + 14-methyl-3-oxo-pentadecanoyl-ACP in the cytosol. 12-methyl-tridecanoyl-ACP:malonyl-[acyl-carrier-protein] C-acyltransferase (decarboxylating) (EC 2.3.1.0), encoded by peg.1307 and peg.1406.
- NADPH + H+ + 14-methyl-3-oxo-pentadecanoyl-ACP <-> NADP + 14-methyl-3-hydroxy-pentadecanoyl-ACP in the cytosol. 14-methyl-3-oxo-pentadecanoyl-ACP:NADP+ oxidoreductase (EC 1.1.1.0), encoded by peg.1309.
- 14-methyl-3-hydroxy-pentadecanoyl-ACP <-> H2O + 14-methyl-trans-pentadec-2-enoyl-ACP in the cytosol. 14-methyl-3-hydroxy-pentadecanoyl-ACP hydro-lyase (EC 4.2.1.0), encoded by (peg.2007) or (peg.2041).
- NADH + H+ + 14-methyl-trans-pentadec-2-enoyl-ACP -> NAD + 14-methyl-pentadecanoyl-ACP in the cytosol. 14-methyl-trans-pentadec-2-enoyl-ACP:NAD+ oxidoreductase (A-specific) (EC 1.3.1.0), encoded by peg.29.
- NADPH + H+ + 5-methyl-3-oxo-hexanoyl-ACP <-> NADP + 5-methyl-3-hydroxy-hexanoyl-ACP in the cytosol. 5-methyl-3-oxo-hexanoyl-ACP:NADP+ oxidoreductase (EC 1.1.1.0), encoded by peg.1309.
- 5-methyl-3-hydroxy-hexanoyl-ACP <-> H2O + 5-methyl-trans-hex-2-enoyl-ACP in the cytosol. 5-methyl-3-hydroxy-hexanoyl-ACP hydro-lyase (EC 4.2.1.0), encoded by (peg.2007) or (peg.2041).
- NADH + H+ + 5-methyl-trans-hex-2-enoyl-ACP -> NAD + 5-methyl-hexanoyl-ACP in the cytosol. 5-methyl-trans-hex-2-enoyl-ACP:NAD+ oxidoreductase (A-specific) (EC 1.3.1.0), encoded by peg.29.
- H+ + Malonyl-acyl-carrierprotein- + 5-methyl-hexanoyl-ACP -> CO2 + ACP + 7-methyl-3-oxo-octanoyl-ACP in the cytosol. 5-methyl-hexanoyl-ACP:malonyl-[acyl-carrier-protein] C-acyltransferase (decarboxylating) (EC 2.3.1.0), encoded by peg.1307 and peg.1406.
- NADPH + H+ + 7-methyl-3-oxo-octanoyl-ACP <-> NADP + 7-methyl-3-hydroxy-octanoyl-ACP in the cytosol. 7-methyl-3-oxo-octanoyl-ACP:NADP+ oxidoreductase (EC 1.1.1.0), encoded by peg.1309.
- 7-methyl-3-hydroxy-octanoyl-ACP <-> H2O + 7-methyl-trans-oct-2-enoyl-ACP in the cytosol. 7-methyl-3-hydroxy-octanoyl-ACP hydro-lyase (EC 4.2.1.0), encoded by (peg.2007) or (peg.2041).
- NADH + H+ + 7-methyl-trans-oct-2-enoyl-ACP -> NAD + 7-methyl-octanoyl-ACP in the cytosol. 7-methyl-trans-oct-2-enoyl-ACP:NAD+ oxidoreductase (A-specific) (EC 1.3.1.0), encoded by peg.29.
- H+ + Malonyl-acyl-carrierprotein- + 7-methyl-octanoyl-ACP -> CO2 + ACP + 9-methyl-3-oxo-decanoyl-ACP in the cytosol. 7-methyl-octanoyl-ACP:malonyl-[acyl-carrier-protein] C-acyltransferase (decarboxylating) (EC 2.3.1.0), encoded by peg.1307 and peg.1406.
- NADPH + H+ + 9-methyl-3-oxo-decanoyl-ACP <-> NADP + 9-methyl-3-hydroxy-decanoyl-ACP in the cytosol. 9-methyl-3-oxo-decanoyl-ACP:NADP+ oxidoreductase (EC 1.1.1.0), encoded by peg.1309.
- 9-methyl-3-hydroxy-decanoyl-ACP <-> H2O + 9-methyl-trans-dec-2-enoyl-ACP in the cytosol. 9-methyl-3-hydroxy-decanoyl-ACP hydro-lyase (EC 4.2.1.0), encoded by (peg.2007) or (peg.2041).
- NADH + H+ + 9-methyl-trans-dec-2-enoyl-ACP -> NAD + 9-methyl-decanoyl-ACP in the cytosol. 9-methyl-trans-dec-2-enoyl-ACP:NAD+ oxidoreductase (A-specific) (EC 1.3.1.0), encoded by peg.29.
- H+ + Malonyl-acyl-carrierprotein- + 9-methyl-decanoyl-ACP -> CO2 + ACP + 11-methyl-3-oxo-dodecanoyl-ACP in the cytosol. 9-methyl-decanoyl-ACP:malonyl-[acyl-carrier-protein] C-acyltransferase (decarboxylating) (EC 2.3.1.0), encoded by peg.1307 and peg.1406.
- NADPH + H+ + 11-methyl-3-oxo-dodecanoyl-ACP <-> NADP + 11-methyl-3-hydroxy-dodecanoyl-ACP in the cytosol. 11-methyl-3-oxo-dodecanoyl-ACP:NADP+ oxidoreductase (EC 1.1.1.0), encoded by peg.1309.
- 11-methyl-3-hydroxy-dodecanoyl-ACP <-> H2O + 11-methyl-trans-dodec-2-enoyl-ACP in the cytosol. 11-methyl-3-hydroxy-dodecanoyl-ACP hydro-lyase (EC 4.2.1.0), encoded by (peg.2007) or (peg.2041).
- NADH + H+ + 11-methyl-trans-dodec-2-enoyl-ACP -> NAD + 11-methyl-dodecanoyl-ACP in the cytosol. 11-methyl-trans-dodec-2-enoyl-ACP:NAD+ oxidoreductase (A-specific) (EC 1.3.1.0), encoded by peg.29.
- H+ + Malonyl-acyl-carrierprotein- + 11-methyl-dodecanoyl-ACP -> CO2 + ACP + 13-methyl-3-oxo-tetra-decanoyl-ACP in the cytosol. 11-methyl-dodecanoyl-ACP:malonyl-[acyl-carrier-protein] C-acyltransferase (decarboxylating) (EC 2.3.1.0), encoded by peg.1307 and peg.1406.
- NADPH + H+ + 13-methyl-3-oxo-tetra-decanoyl-ACP <-> NADP + 13-methyl-3-hydroxy-tetra-decanoyl-ACP in the cytosol. 13-methyl-3-oxo-tetra-decanoyl-ACP:NADP+ oxidoreductase (EC 1.1.1.0), encoded by peg.1309.
- 13-methyl-3-hydroxy-tetra-decanoyl-ACP <-> H2O + 13-methyl-trans-tetra-dec-2-enoyl-ACP in the cytosol. 13-methyl-3-hydroxy-tetra-decanoyl-ACP hydro-lyase (EC 4.2.1.0), encoded by (peg.2007) or (peg.2041).
- NADH + H+ + 13-methyl-trans-tetra-dec-2-enoyl-ACP -> NAD + 13-methyl-tetra-decanoyl-ACP in the cytosol. 13-methyl-trans-tetra-dec-2-enoyl-ACP:NAD+ oxidoreductase (A-specific) (EC 1.3.1.0), encoded by peg.29.
- H+ + Malonyl-acyl-carrierprotein- + 13-methyl-tetra-decanoyl-ACP -> CO2 + ACP + 15-methyl-3-oxo-hexa-decanoyl-ACP in the cytosol. 13-methyl-tetra-decanoyl-ACP:malonyl-[acyl-carrier-protein] C-acyltransferase (decarboxylating) (EC 2.3.1.0), encoded by peg.1307 and peg.1406.
- NADPH + H+ + 15-methyl-3-oxo-hexa-decanoyl-ACP <-> NADP + 15-methyl-3-hydroxy-hexa-decanoyl-ACP in the cytosol. 15-methyl-3-oxo-hexa-decanoyl-ACP:NADP+ oxidoreductase (EC 1.1.1.0), encoded by peg.1309.
- 15-methyl-3-hydroxy-hexa-decanoyl-ACP <-> H2O + 15-methyl-trans-hexa-dec-2-enoyl-ACP in the cytosol. 15-methyl-3-hydroxy-hexa-decanoyl-ACP hydro-lyase (EC 4.2.1.0), encoded by (peg.2007) or (peg.2041).
- NADH + H+ + 15-methyl-trans-hexa-dec-2-enoyl-ACP -> NAD + 15-methyl-hexa-decanoyl-ACP in the cytosol. 15-methyl-trans-hexa-dec-2-enoyl-ACP:NAD+ oxidoreductase (A-specific) (EC 1.3.1.0), encoded by peg.29.
- NADPH + H+ + 4-methyl-3-oxo-hexanoyl-ACP <-> NADP + 4-methyl-3-hydroxy-hexanoyl-ACP in the cytosol. 4-methyl-3-oxo-hexanoyl-ACP:NADP+ oxidoreductase (EC 1.1.1.0), encoded by peg.1309.
- 4-methyl-3-hydroxy-hexanoyl-ACP <-> H2O + 4-methyl-trans-hex-2-enoyl-ACP in the cytosol. 4-methyl-3-hydroxy-hexanoyl-ACP hydro-lyase (EC 4.2.1.0), encoded by (peg.2007) or (peg.2041).
- NADH + H+ + 4-methyl-trans-hex-2-enoyl-ACP -> NAD + 4-methyl-hexanoyl-ACP in the cytosol. 4-methyl-trans-hex-2-enoyl-ACP:NAD+ oxidoreductase (A-specific) (EC 1.3.1.0), encoded by peg.29.
- H+ + Malonyl-acyl-carrierprotein- + 4-methyl-hexanoyl-ACP -> CO2 + ACP + 6-methyl-3-oxo-octanoyl-ACP in the cytosol. 4-methyl-hexanoyl-ACP:malonyl-[acyl-carrier-protein] C-acyltransferase (decarboxylating) (EC 2.3.1.0), encoded by peg.1307 and peg.1406.
- NADPH + H+ + 6-methyl-3-oxo-octanoyl-ACP <-> NADP + 6-methyl-3-hydroxy-octanoyl-ACP in the cytosol. 6-methyl-3-oxo-octanoyl-ACP:NADP+ oxidoreductase (EC 1.1.1.0), encoded by peg.1309.
- 6-methyl-3-hydroxy-octanoyl-ACP <-> H2O + 6-methyl-trans-oct-2-enoyl-ACP in the cytosol. 6-methyl-3-hydroxy-octanoyl-ACP hydro-lyase (EC 4.2.1.0), encoded by (peg.2007) or (peg.2041).
- NADH + H+ + 6-methyl-trans-oct-2-enoyl-ACP -> NAD + 6-methyl-octanoyl-ACP in the cytosol. 6-methyl-trans-oct-2-enoyl-ACP:NAD+ oxidoreductase (A-specific) (EC 1.3.1.0), encoded by peg.29.
- H+ + Malonyl-acyl-carrierprotein- + 6-methyl-octanoyl-ACP -> CO2 + ACP + 8-methyl-3-oxo-decanoyl-ACP in the cytosol. 6-methyl-octanoyl-ACP:malonyl-[acyl-carrier-protein] C-acyltransferase (decarboxylating) (EC 2.3.1.0), encoded by peg.1307 and peg.1406.
- NADPH + H+ + 8-methyl-3-oxo-decanoyl-ACP <-> NADP + 8-methyl-3-hydroxy-decanoyl-ACP in the cytosol. 8-methyl-3-oxo-decanoyl-ACP:NADP+ oxidoreductase (EC 1.1.1.0), encoded by peg.1309.
- 8-methyl-3-hydroxy-decanoyl-ACP <-> H2O + 8-methyl-trans-dec-2-enoyl-ACP in the cytosol. 8-methyl-3-hydroxy-decanoyl-ACP hydro-lyase (EC 4.2.1.0), encoded by (peg.2007) or (peg.2041).
- NADH + H+ + 8-methyl-trans-dec-2-enoyl-ACP -> NAD + 8-methyl-decanoyl-ACP in the cytosol. 8-methyl-trans-dec-2-enoyl-ACP:NAD+ oxidoreductase (A-specific) (EC 1.3.1.0), encoded by peg.29.
- H+ + Malonyl-acyl-carrierprotein- + 8-methyl-decanoyl-ACP -> CO2 + ACP + 10-methyl-3-oxo-dodecanoyl-ACP in the cytosol. 8-methyl-decanoyl-ACP:malonyl-[acyl-carrier-protein] C-acyltransferase (decarboxylating) (EC 2.3.1.0), encoded by peg.1307 and peg.1406.
- NADPH + H+ + 10-methyl-3-oxo-dodecanoyl-ACP <-> NADP + 10-methyl-3-hydroxy-dodecanoyl-ACP in the cytosol. 10-methyl-3-oxo-dodecanoyl-ACP:NADP+ oxidoreductase (EC 1.1.1.0), encoded by peg.1309.
- 10-methyl-3-hydroxy-dodecanoyl-ACP <-> H2O + 10-methyl-trans-dodec-2-enoyl-ACP in the cytosol. 10-methyl-3-hydroxy-dodecanoyl-ACP hydro-lyase (EC 4.2.1.0), encoded by (peg.2007) or (peg.2041).
- NADH + H+ + 10-methyl-trans-dodec-2-enoyl-ACP -> NAD + 10-methyl-dodecanoyl-ACP in the cytosol. 10-methyl-trans-dodec-2-enoyl-ACP:NAD+ oxidoreductase (A-specific) (EC 1.3.1.0), encoded by peg.29.
- H+ + Malonyl-acyl-carrierprotein- + 10-methyl-dodecanoyl-ACP -> CO2 + ACP + 12-methyl-3-oxo-tetra-decanoyl-ACP in the cytosol. 10-methyl-dodecanoyl-ACP:malonyl-[acyl-carrier-protein] C-acyltransferase (decarboxylating) (EC 2.3.1.0), encoded by peg.1307 and peg.1406.
- NADPH + H+ + 12-methyl-3-oxo-tetra-decanoyl-ACP <-> NADP + 12-methyl-3-hydroxy-tetra-decanoyl-ACP in the cytosol. 12-methyl-3-oxo-tetra-decanoyl-ACP:NADP+ oxidoreductase (EC 1.1.1.0), encoded by peg.1309.
- 12-methyl-3-hydroxy-tetra-decanoyl-ACP <-> H2O + 12-methyl-trans-tetra-dec-2-enoyl-ACP in the cytosol. 12-methyl-3-hydroxy-tetra-decanoyl-ACP hydro-lyase (EC 4.2.1.0), encoded by (peg.2007) or (peg.2041).
- NADH + H+ + 12-methyl-trans-tetra-dec-2-enoyl-ACP -> NAD + 12-methyl-tetra-decanoyl-ACP in the cytosol. 12-methyl-trans-tetra-dec-2-enoyl-ACP:NAD+ oxidoreductase (A-specific) (EC 1.3.1.0), encoded by peg.29.
- H+ + Malonyl-acyl-carrierprotein- + 12-methyl-tetra-decanoyl-ACP -> CO2 + ACP + 14-methyl-3-oxo-hexa-decanoyl-ACP in the cytosol. 12-methyl-tetra-decanoyl-ACP:malonyl-[acyl-carrier-protein] C-acyltransferase (decarboxylating) (EC 2.3.1.0), encoded by peg.1307 and peg.1406.
- NADPH + H+ + 14-methyl-3-oxo-hexa-decanoyl-ACP <-> NADP + 14-methyl-3-hydroxy-hexa-decanoyl-ACP in the cytosol. 14-methyl-3-oxo-hexa-decanoyl-ACP:NADP+ oxidoreductase (EC 1.1.1.0), encoded by peg.1309.
- 14-methyl-3-hydroxy-hexa-decanoyl-ACP <-> H2O + 14-methyl-trans-hexa-dec-2-enoyl-ACP in the cytosol. 14-methyl-3-hydroxy-hexa-decanoyl-ACP hydro-lyase (EC 4.2.1.0), encoded by (peg.2007) or (peg.2041).
- NADH + H+ + 14-methyl-trans-hexa-dec-2-enoyl-ACP -> NAD + 14-methyl-hexa-decanoyl-ACP in the cytosol. 14-methyl-trans-hexa-dec-2-enoyl-ACP:NAD+ oxidoreductase (A-specific) (EC 1.3.1.0), encoded by peg.29.
- H2O + 1-hexadecanoyl-sn-glycerol 3-phosphate <-> H+ + Glycerol-3-phosphate + Palmitate in the cytosol. Lysophospholipase L1 (2-acylglycerophosphotidate, n-C16:0) (periplasm) (EC 3.1.1.5), encoded by peg.2754.
- Glycerol-3-phosphate + CDP-1,2-dihexadecanoylglycerol <-> CMP + Phosphatidylglycerophosphate dihexadecanoyl in the cytosol. Phosphatidylglycerol synthase (n-C16:0) (EC 2.7.8.5), encoded by peg.2425.
- H2O + Phosphatidylglycerophosphate dihexadecanoyl -> Phosphate + H+ + Phosphatidylglycerol dihexadecanoyl in the cytosol. phosphatidylglycerol phosphate phosphatase (n-C16:0) (EC 3.1.3.27), encoded by peg.2448.
- 2 Phosphatidylglycerol dihexadecanoyl <-> Glycerol + cardiolipin tetrahexadecanoyl in the cytosol. cardiolipin synthase (periplasmic, n-C16:0), no gene assigned.
- 2 Phosphatidylglycerol dihexadec-9-enoyl <-> Glycerol + cardiolipin tetrahexadec-9-enoyl in the cytosol. cardiolipin synthase (periplasmic, n-C16:1), no gene assigned.
- 2 Phosphatidylglycerol dioctadecanoyl <-> Glycerol + cardiolipin tetraoctadecanoyl in the cytosol. cardiolipin synthase (periplasmic, n-C18:0), no gene assigned.
- 2 Phosphatidylglycerol dioctadec-11-enoyl <-> Glycerol + cardiolipin tetraoctadec-11-enoyl in the cytosol. cardiolipin synthase (periplasmic, n-C18:1), no gene assigned.
- H2O + Glycerophosphoglycerol <-> Glycerol-3-phosphate + Glycerol in the cytosol. Glycerophosphodiester phosphodiesterase (Glycerophosphoglycerol) (EC 3.1.4.46), encoded by peg.1467.
- H2O + 1-octadecanoyl-sn-glycerol 3-phosphate <-> H+ + Glycerol-3-phosphate + ocdca in the cytosol. Lysophospholipase L1 (2-acylglycerophosphotidate, n-C18:0) (periplasm) (EC 3.1.1.5), encoded by peg.2754.
- H2O + 2-octadecanoyl-sn-glycerol 3-phosphate <-> H+ + Glycerol-3-phosphate + ocdca in the cytosol. Lysophospholipase L2 (2-acylglycerophosphotidate, n-C18:0) (EC 3.1.1.5), encoded by peg.2754.
- Glycerol-3-phosphate + Octadecenoyl-ACP -> ACP + 1-octadec-11-enoyl-sn-glycerol 3-phosphate in the cytosol. glycerol-3-phosphate acyltransferase (C18:1) (EC 2.3.1.15), encoded by peg.1381 and peg.1405.
- H2O + 1-octadec-11-enoyl-sn-glycerol 3-phosphate <-> H+ + Glycerol-3-phosphate + octadecenoate in the cytosol. Lysophospholipase L1 (2-acylglycerophosphotidate, n-C18:1) (periplasm) (EC 3.1.1.5), encoded by peg.2754.
- Glycerol-3-phosphate + CDP-1,2-ditetradec-7-enoylglycerol <-> CMP + Phosphatidylglycerophosphate ditetradec-7-enoyl in the cytosol. Phosphatidylglycerol synthase (n-C14:1) (EC 2.7.8.5), encoded by peg.2425.
- Glycerol-3-phosphate + Menaquinone 8 -> Glycerone-phosphate + Menaquinol 8 in the cytosol. glycerol-3-phosphate dehydrogenase (menaquinone-8) (EC 1.1.99.5), encoded by peg.3000.
- Fumarate + Menaquinol 8 <-> Succinate + Menaquinone 8 in the cytosol. fumarate reductase (EC 1.3.99.1), encoded by peg.2877 and peg.2878 and peg.2879 and peg.2880.
- Fumarate + 2-Demethylmenaquinol 8 <-> Succinate + 2-Demethylmenaquinone 8 in the cytosol. fumarate reductase (EC 1.3.99.1), encoded by peg.2877 and peg.2878 and peg.2879 and peg.2880.
- S-Adenosyl-L-methionine + 2-Demethylmenaquinone 8 -> S-Adenosyl-homocysteine + H+ + Menaquinone 8 in the cytosol. S-adenosylmethione:2-demethylmenaquinone methyltransferase, encoded by peg.38.
- S-Adenosyl-L-methionine + trans-Aconitate <-> S-Adenosyl-homocysteine + (E)-3-(Methoxycarbonyl)pent-2-enedioate in the cytosol. S-adenosyl-L-methionine:(E)-prop-1-ene-1,2,3-tricarboxylate (EC 2.1.1.144), encoded by peg.2381.
- S-Adenosyl-homocysteine + H+ + 5-Methyltetrahydropteroyltri-L-glutamate <-> S-Adenosyl-L-methionine + Tetrahydropteroyltri-L-glutamate in the cytosol. Methyltransferase (EC 2.1.1.-), encoded by peg.2693.